Arginine and proline metabolism in Toxoplasma gondii ME49
Subsystem of model_tgondii_dss (BioSystemsUM/merlinv4_paper), a genome-scale metabolic model of Toxoplasma gondii ME49. It holds 18 reactions and 15 genes.

reaction | equation | compartment | EC | gene rule | PMID
R04025__in: N-Acetylputrescine + H2O + Oxygen <=> N4-Acetylaminobutanal + Ammonia + Hydrogen peroxide | H2O + Oxygen + N-Acetylputrescine <-> Ammonia + N4-Acetylaminobutanal + Hydrogen peroxide | inside | 1.4.3.4 | LSD1 [TGME49_242415] | -
R05050__in: N4-Acetylaminobutanal + NAD+ + H2O <=> 4-Acetamidobutanoate + NADH + H+ | H2O + N4-Acetylaminobutanal + NAD+ <-> H+ + 4-Acetamidobutanoate + NADH | inside | 1.2.1.3 | TGME49_288450 or TGME49_264000 | -
R00558__in: L-Arginine + Oxygen + NADPH + H+ <=> N(omega)-Hydroxyarginine + NADP+ + H2O | L-Arginine + Oxygen + H+ + NADPH <-> H2O + NADP+ + N(omega)-Hydroxyarginine | inside | 1.14.13.39 | TGME49_260210 or TGME49_259920 | -
R00111__in: NADPH + 2 N(omega)-Hydroxyarginine + 2 Oxygen + H+ <=> NADP+ + 2 Nitric oxide + 2 L-Citrulline + 2 H2O | 2 Oxygen + H+ + 2 N(omega)-Hydroxyarginine + NADPH <-> 2 H2O + 2 Nitric oxide + NADP+ + 2 L-Citrulline | inside | 1.14.13.39 | TGME49_259920 or TGME49_260210 | -
R00566__in: L-Arginine <=> Agmatine + CO2 | L-Arginine <-> Agmatine + CO2 | inside | 4.1.1.19 | TGME49_280700 | -
R01151__in: Putrescine + Oxygen + H2O <=> 4-Aminobutyraldehyde + Ammonia + Hydrogen peroxide | H2O + Oxygen + Putrescine <-> Ammonia + 4-Aminobutyraldehyde + Hydrogen peroxide | inside | 1.4.3.10, 1.4.3.22 | TGME49_286782 | -
R02549__in: 4-Aminobutyraldehyde + NAD+ + H2O <=> 4-Aminobutanoate + NADH + H+ | H2O + NAD+ + 4-Aminobutyraldehyde <-> H+ + NADH + 4-Aminobutanoate | inside | 1.2.1.19, 1.2.1.3 | TGME49_264000 or TGME49_288450 | -
R01986__in: 4-Aminobutyraldehyde + NADP+ + H2O <=> 4-Aminobutanoate + NADPH + H+ | H2O + NADP+ + 4-Aminobutyraldehyde <-> H+ + NADPH + 4-Aminobutanoate | inside | 1.2.1.3 | TGME49_288450 or TGME49_264000 | -
R01252__in: L-Proline + 2-Oxoglutarate + Oxygen <=> Hydroxyproline + Succinate + CO2 | Oxygen + L-Proline + 2-Oxoglutarate <-> Succinate + CO2 + Hydroxyproline | inside | 1.14.11.57, 1.14.11.2 | TGME49_221270 | -
R03291__in: Hydroxyproline + NAD+ <=> L-1-Pyrroline-3-hydroxy-5-carboxylate + NADH + H+ | NAD+ + Hydroxyproline <-> H+ + L-1-Pyrroline-3-hydroxy-5-carboxylate + NADH | inside | 1.5.1.2 | TGME49_236070 or TGME49_271610 | -
R03293__in: Hydroxyproline + NADP+ <=> L-1-Pyrroline-3-hydroxy-5-carboxylate + NADPH + H+ | NADP+ + Hydroxyproline <-> H+ + L-1-Pyrroline-3-hydroxy-5-carboxylate + NADPH | inside | 1.5.1.2 | TGME49_236070 or TGME49_271610 | -
R00667__in: L-Ornithine + 2-Oxoglutarate <=> L-Glutamate 5-semialdehyde + L-Glutamate | L-Ornithine + 2-Oxoglutarate <-> L-Glutamate + L-Glutamate 5-semialdehyde | inside | 2.6.1.13 | TGME49_269110 | -
R00239__in: ATP + L-Glutamate <=> ADP + L-Glutamyl 5-phosphate | L-Glutamate + ATP <-> L-Glutamyl 5-phosphate + ADP | inside | 2.7.2.11 | TGME49_265010 | -
R03313__in: L-Glutamate 5-semialdehyde + Orthophosphate + NADP+ <=> L-Glutamyl 5-phosphate + NADPH + H+ | L-Glutamate 5-semialdehyde + NADP+ + Orthophosphate <-> H+ + L-Glutamyl 5-phosphate + NADPH | inside | 1.2.1.41 | TGME49_270550 | -
R05052__in: L-erythro-4-Hydroxyglutamate + 2-Oxoglutarate <=> (4R)-4-Hydroxy-2-oxoglutarate + L-Glutamate | L-erythro-4-Hydroxyglutamate + 2-Oxoglutarate <-> L-Glutamate + (4R)-4-Hydroxy-2-oxoglutarate | inside | 2.6.1.23, 2.6.1.1 | TGME49_248600 | -
R01251__in: L-Proline + NADP+ <=> (S)-1-Pyrroline-5-carboxylate + NADPH + H+ | NADP+ + L-Proline <-> H+ + NADPH + (S)-1-Pyrroline-5-carboxylate | inside | 1.5.1.2 | TGME49_236070 | -
R01248__in: L-Proline + NAD+ <=> (S)-1-Pyrroline-5-carboxylate + NADH + H+ | NAD+ + L-Proline <-> H+ + NADH + (S)-1-Pyrroline-5-carboxylate | inside | 1.5.1.2 | TGME49_236070 or TGME49_271610 | -
R00554__in: ATP + L-Arginine <=> ADP + L-Arginine phosphate | L-Arginine + ATP <-> ADP + L-Arginine phosphate | inside | 2.7.3.3 | TGME49_231610 | -